Path2Models BMID000000141536: Carbon fixation in photosynthetic organisms
Organism: Thermoanaerobacter mathranii (strain DSM 11426 / CIP 108742 / A3)
15 reactions and 15 genes.
The model assigns no subsystems; reactions are grouped by the KEGG pathway of their KEGG reaction, so a group may be only a fragment of its pathway. Arrows are two-way because the pipeline did not curate directions.

1. D-fructose-1,6-bisphosphate D-glyceraldehyde-3-phosphate-lyase (glycerone-phosphate-forming) (MNXR2184_i), EC 4.1.2.13
   D-fructofuranose 1,6-bisphosphate(4-) <-> D-glyceraldehyde 3-phosphate + glycerone phosphate  (intracellular)
   Genes: Tmath_0177
   KEGG R01068, R01070

2. D-glyceraldehyde-3-phosphate:NAD+ oxidoreductase (phosphorylating) (MNXR2549_i), EC 1.2.1.12, 1.2.1.13, 1.2.1.59
   H(+) + NADH(2-) + 3-phosphonato-D-glyceroyl phosphate(4-) <-> D-glyceraldehyde 3-phosphate + NAD(+) + phosphate  (intracellular)
   Genes: Tmath_1562
   KEGG R01061

3. D-glyceraldehyde-3-phosphate aldose-ketose-isomerase (MNXR5115_i), EC 5.3.1.1
   glycerone phosphate <-> D-glyceraldehyde 3-phosphate  (intracellular)
   Genes: Tmath_1560
   KEGG R01015

4. Sedoheptulose-7-phosphate:D-glyceraldehyde-3-phosphate glycolaldehyde transferase (MNXR56324_i), EC 2.2.1.1
   sedoheptulose 7-phosphate(2-) + D-glyceraldehyde 3-phosphate <-> D-xylulose 5-phosphate(2-) + D-ribose 5-phosphate  (intracellular)
   Genes: Tmath_1822 or Tmath_1823
   KEGG R01641

5. D-ribose-5-phosphate aldose-ketose-isomerase (MNXR55894_i), EC 5.3.1.20, 5.3.1.6
   D-ribulose 5-phosphate(2-) <-> D-ribose 5-phosphate  (intracellular)
   Genes: Tmath_0186 or Tmath_0667
   KEGG R01056

6. D-Ribulose-5-phosphate 3-epimerase (MNXR4653_i), EC 5.1.3.1
   D-xylulose 5-phosphate(2-) <-> D-ribulose 5-phosphate(2-)  (intracellular)
   Genes: Tmath_0666 or Tmath_1354
   KEGG R01529

7. D-Fructose 6-phosphate:D-glyceraldehyde-3-phosphate glycolaldehyde transferase (MNXR35646_i), EC 2.2.1.1
   D-xylulose 5-phosphate(2-) + D-erythrose 4-phosphate(2-) <-> D-glyceraldehyde 3-phosphate + beta-D-fructofuranose 6-phosphate(2-)  (intracellular)
   Genes: Tmath_1822 or Tmath_1823
   KEGG R01067, R01830

8. D-glyceraldehyde-3-phosphate:NADP+ oxidoreductase (phosphorylating) (MNXR2550_i), EC 1.2.1.13, 1.2.1.59
   H(+) + 3-phosphonato-D-glyceroyl phosphate(4-) + NADPH <-> NADP(+) + D-glyceraldehyde 3-phosphate + phosphate  (intracellular)
   Genes: Tmath_1562
   KEGG R01063

9. D-Fructose-1,6-bisphosphate 1-phosphohydrolase (MNXR39683_i), EC 3.1.3.11
   H2O + D-fructofuranose 1,6-bisphosphate(4-) <-> beta-D-fructofuranose 6-phosphate(2-) + phosphate  (intracellular)
   Genes: Tmath_1620
   KEGG R00762, R04780

10. (S)-malate:NAD+ oxidoreductase (decarboxylating) (MNXR3470_i), EC 1.1.1.38, 1.1.1.39, 1.1.1.40, 4.1.1.3
   NAD(+) + (S)-malate <-> NADH(2-) + CO(2) + pyruvate  (intracellular)
   Genes: Tmath_1962
   KEGG R00214

11. ATP:pyruvate,phosphate phosphotransferase (MNXR4389_i), EC 2.7.9.1
   pyruvate + ATP + phosphate <-> H(+) + diphosphate(3-) + AMP + phosphoenolpyruvate  (intracellular)
   Genes: Tmath_0972
   KEGG R00206

12. L-Alanine:2-oxoglutarate aminotransferase (MNXR32635_i), EC 2.6.1.2
   pyruvate + L-glutamate <-> 2-oxoglutarate + L-alanine zwitterion  (intracellular)
   Genes: Tmath_0194 or Tmath_1214
   KEGG R00258

13. L-Aspartate:2-oxoglutarate aminotransferase (MNXR32641_i), EC 2.6.1.1
   oxaloacetate + L-glutamate <-> 2-oxoglutarate + L-aspartate(1-)  (intracellular)
   Genes: Tmath_1214
   KEGG R00355

14. Sedoheptulose 1,7-bisphosphate D-glyceraldehyde-3-phosphate-lyase (MNXR2186_i), EC 4.1.2.-, 4.1.2.13
   D-erythrose 4-phosphate(2-) + glycerone phosphate <-> sedoheptulose 1,7-bisphosphate(4-)  (intracellular)
   Genes: Tmath_0177
   KEGG R01829

15. ATP:3-phospho-D-glycerate 1-phosphotransferase (MNXR4189_i), EC 2.7.2.3
   3-phosphonato-D-glyceroyl phosphate(4-) + ADP <-> 3-phospho-D-glycerate + ATP  (intracellular)
   Genes: Tmath_1561
   KEGG R01512

Genes: Tmath_0177, Tmath_1562, Tmath_1560, Tmath_1561, Tmath_1822, Tmath_1823, Tmath_0186, Tmath_0667, Tmath_0666, Tmath_1354, Tmath_1214, Tmath_0972, Tmath_1962, Tmath_1620, Tmath_0194